iJN1463_naringenin_mod (SBGlab/introduccion_a_FLYCOP): genome-scale metabolic model of Pseudomonas putida KT2440
File iJN1463_naringenin_mod.xml in the GitHub repository SBGlab/introduccion_a_FLYCOP.

The model has 2938 reactions, 2161 metabolites and 1462 genes. Metabolites by compartment: cytosol 1343, periplasm 467, extracellular space 351.
The model file names no subsystems; reactions are grouped by the subsystem or pathway that their identifiers have in BiGG, VMH, KEGG or MetaCyc, so a group may be only a fragment of its pathway.

Subsystems (reactions, genes):
- Transport, Inner Membrane: 286, 231
- Exchange and demand reactions: 251, 0
- Transport, Outer Membrane: 168, 38
- Cofactor and Prosthetic Group Biosynthesis: 153, 145
- PHAs Metabolism: 150, 11
- Glycerophospholipid metabolism: 146, 25
- Transport, Outer Membrane Porin: 142, 16
- Fatty Acid Metabolism: 140, 13
- Exchange/demand reaction: 132, 0
- Cell Envelope Biosynthesis: 103, 46
- Nucleotide Salvage Pathway: 94, 52
- Inorganic Ion Transport and Metabolism: 75, 97
- Alternate Carbon Metabolism: 63, 88
- Transport, ABC system: 53, 73
- Membrane Lipid Metabolism: 45, 25
- Arginine and proline metabolism: 40, 51
- Iron uptake and metabolism: 40, 34
- Murein Recycling: 34, 18
- Alginate biosynthesis: 32, 12
- Alternate Carbon and Nitrogen source, Amines and Polyamines Metabolism: 28, 41
- Valine, leucine, and isoleucine metabolism: 25, 20
- Aromatic Compounds Degradation, Toluene Pathway: 25, 16
- Purine and Pyrimidine Biosynthesis: 23, 20
- Aromatic Compounds Degradation, B Ketoadipate pathway: 23, 29
- Reactions with no subsystem: 22, 24
- Lysine metabolism: 21, 18
- Transport, solvent extrusion: 21, 17
- tRNA charging: 21, 22
- Oxidative Phosphorylation: 21, 71
- Alternate Carbon and Nitrogen source, Dipeptide Metabolism: 19, 5
- Methionine Metabolism: 19, 20
- Threonine and Lysine Metabolism: 18, 21
- Histidine metabolism: 18, 18
- Tyrosine, Tryptophan, and Phenylalanine Metabolism: 15, 20
- Cell Envelope Biosynthesis, Lipid A Biosynthesis: 15, 14
- Murein Biosynthesis: 15, 11
- Phenylalanine, tyrosine and tryptophan biosynthesis: 14, 15
- Glycolysis / Gluconeogenesis: 14, 20
- Cell Envelope Biosynthesis, LPS Biosynthesis: 14, 7
- Cysteine Metabolism: 13, 20
- Heavy Metal Tolerance: 13, 12
- Transport: 13, 21
- Alternate Carbon and Nitrogen source, D Amino acids Metabolism: 12, 5
- Pentose phosphate pathway: 12, 13
- Folate Metabolism: 11, 21
- Glutamate metabolism: 11, 12
- Xenobiotic tolerance: 11, 12
- Cell Envelope Biosynthesis, O antigen Biosynthesis: 11, 13
- Valine, leucine and isoleucine degradation: 10, 7
- Citric Acid Cycle: 9, 17
- Nitrogen metabolism: 9, 8
- Alanine and Aspartate Metabolism: 9, 14
- Lipopolysaccharide Biosynthesis / Recycling: 9, 8
- Fatty acid biosynthesis: 9, 7
- Cofactor and Prosthetic Group Biosynthesis, Queuosine biosynthesis: 9, 3
- Glycine and Serine Metabolism: 8, 14
- Starch and sucrose metabolism: 8, 6
- Alternate Carbon, Levulinate Metabolism: 8, 5
- Pyruvate metabolism: 7, 12
- Sulfur metabolism: 7, 8
- Fatty acid activation: 7, 2
- Anaplerotic Reactions: 7, 8
- Cofactor and Prosthetic Group Biosynthesis,  Pyrroloquinoline quinone biosynthesis: 6, 4
- Alternate Carbon: 6, 4
- Porphyrin and chlorophyll metabolism: 6, 6
- Aromatic Compounds Degradation, Nicotinic acid pathway: 6, 7
- Tyrosine metabolism: 5, 5
- Aromatic Compounds Degradation, Phenylacetyl CoA Catabolom: 5, 7
- Pyrimidine catabolism: 5, 5
- Alternate Carbon, Ascorbate and Aldarate Metabolism: 5, 5
- TCA cycle: 5, 6
- Aliphatic open-chain ketones metabolism: 5, 1
- Alternate Carbon and Nitrogen source, Ectoine Metabolism: 4, 6
- Biomass and maintenance functions: 4, 1
- Aromatic Compounds Degradation, Gallic acid Metabolism: 4, 4
- Glyoxylate Metabolism: 4, 4
- Glyoxylate and dicarboxylate metabolism: 4, 5
- Cofactor and Prosthetic Group Biosynthesis, Porphyrin and Chlorophyll Metabolism: 4, 4
- Phosphonate and phosphinate metabolism: 4, 3
- Selenoamino acid metabolism: 4, 4
- Alternate Carbon and Nitrogen source, Hydroxy proline metabolism: 3, 3
- Glycolysis: 3, 5
- Propanoate metabolism: 3, 3
- Alternate Carbon and Nitrogen source, Nucleotide Metabolism: 3, 4
- Aromatic Compound degradation: 3, 3
- Cell Envelope Biosynthesis, Cellulose Metabolism: 3, 5
- Amino Acid Metabolism: 3, 3
- Vitamins and Cofactor Biosynthesis: 3, 3
- Fatty Acid Degradation: 3, 4
- Methylglyoxal Metabolism: 3, 2
- Butanoate metabolism: 3, 3
- Cofactor and Prosthetic Group Biosynthesis, FeS clusters metabolism: 3, 5
- Tryptophan metabolism: 3, 4
- Cofactor and Prosthetic Group Biosynthesis, Terpenoid backbone biosynthesis: 3, 2
- Glycine, serine and threonine metabolism: 3, 2
- Inorganic polyphosphates metabolism: 3, 2
- Other Amino Acid Metabolism: 2, 2
- beta-Alanine metabolism: 2, 3
- ROS Detoxification: 2, 4
- Folate biosynthesis: 2, 2
- Purine metabolism: 2, 3
- Glutathione metabolism: 2, 5
- Nucleotide Metabolism: 2, 2
- Cofactor biosynthesis: Vitamin B12: 2, 2
- Gluconeogenesis: 2, 2
- Nucleotides: 2, 3
- Sulfite metabolism: 1, 3
- Formaldehyde Metabolism: 1, 1
- Methane metabolism: 1, 8
- Glycerolipid metabolism: 1, 2
- Terpenoid backbone biosynthesis: 1, 1
- Heme Degradation: 1, 2
- Inositol Metabolism: 1, 1
- Central Metabolism: 1, 2
- Aromatic Acid Breakdown: 1, 1
- Aromatic Compounds Degradation, Homogentisate pathway: 1, 2
- Energy Metabolism: 1, 3
- Cofactor and Prosthetic Group Metabolism: 1, 4
- UREA CYCLE: 1, 8
- Cofactor and Prosthetic Group Biosynthesis, Pantothenate and CoA Biosynthesis: 1, 1
- Fructose and mannose metabolism: 1, 2
- Purine metabolism (De novo): 1, 1
- Alternate Carbon, Butanediol Metabolism: 1, 4
- Redox Metabolism: 1, 2
- Biotin metabolism: 1, 1
- Phenylalanine metabolism: 1, 3
- Pyrimidine metabolism: 1, 1
- Benzoate degradation: 1, 2
- Cofactor and Prosthetic Group Biosynthesis, Thiamine Metabolism: 1, 0

Biomass reaction Biomass P putida KT2440  aa DNA RNA ATP murein FA ions: 0.000223 10-Formyltetrahydrofolate [cytosol] + 0.000223 [4Fe-4S] iron-sulfur cluster [cytosol] + 0.000223 [2Fe-2S] iron-sulfur cluster [cytosol] + 0.000223 5-Methyltetrahydrofolate [cytosol] + 0.000279 Acetyl-CoA [cytosol] + 0.598267 L-Alanine [cytosol] + 46.9189 ATP [cytosol] + 0.000223 Chorismate [cytosol] + 0.000223 S-Adenosyl-L-methionine [cytosol] + 0.000223 Biotinyl 5 AMP [cytosol] + 0.004226 Chloride [cytosol] + 0.354251 L-Arginine [cytosol] + 0.004226 Calcium [cytosol] + 0.158931 L-Asparagine [cytosol] + 0.000167 Coenzyme A [cytosol] + 0.002817 Co2+ [cytosol] + 0.284685 L-Aspartate [cytosol] + 0.055652 L-Cysteine [cytosol] + 0.010804 DATP [cytosol] + 0.159783 CTP [cytosol] + 0.002817 Copper [cytosol] + 0.01721 DCTP [cytosol] + 0.010854 DTTP [cytosol] + 0.017423 DGTP [cytosol] + 0.000223 Flavin adenine dinucleotide oxidized [cytosol] + 0.00634 Fe2+ [cytosol] + 0.00634 Iron (Fe3+) [cytosol] + 0.301809 L-Glutamate [cytosol] + 0.251507 L-Glutamine [cytosol] + 0.431309 Glycine [cytosol] + 0.158509 Potassium [cytosol] + 0.628769 L-Leucine [cytosol] + 0.210704 GTP [cytosol] + 3e-06 Lipoate (protein bound) [cytosol] + 41.3974 H2O [cytosol] + 3.1e-05 Malonyl CoA [cytosol] + 0.180336 L-Lysine [cytosol] + 0.000223 Heme O [cytosol] + 0.122008 L-Methionine [cytosol] + 0.126289 L-Histidine [cytosol] + 0.007044 Magnesium [cytosol] + 0.002817 Nickel [cytosol] + 0.000223 5,10-Methylenetetrahydrofolate [cytosol] + 0.002817 Molybdate [cytosol] + 0.012699 Two disacharide linked murein units, pentapeptide crosslinked tetrapeptide (A2pm->D-ala) (middle of chain) [periplasm] + 0.003522 Sodium [cytosol] + 0.001786 Nicotinamide adenine dinucleotide [cytosol] + 0.244551 L-Isoleucine [cytosol] + 4.4e-05 Nicotinamide adenine dinucleotide - reduced [cytosol] + 0.000111 Nicotinamide adenine dinucleotide phosphate [cytosol] + 0.000335 Nicotinamide adenine dinucleotide phosphate - reduced [cytosol] + 0.010567 Ammonium [cytosol] + 0.011635 Phospho 6 heptosyl 1 3 ethanolaminephosphate 2 phospho 4 heptosyl 1 5 kdo2 lipidA [cytosol] + 0.00858 Phosphatidylethanolamine (dihexadecanoyl, n-C16:0) [cytosol] + 0.042623 Phosphatidylethanolamine (dihexadec-9enoyl, n-C16:1) [cytosol] + 0.002855 Phosphatidylethanolamine (dioctadecanoyl, n-C18:0) [cytosol] + 0.019426 Phosphatidylethanolamine (dioctadec-11-enoyl, n-C18:1) [cytosol] + 0.004743 Phosphatidylglycerol (dihexadecanoyl, n-C16:0) [cytosol] + 0.023561 Phosphatidylglycerol (dihexadec-9-enoyl, n-C16:1) [cytosol] + 0.001578 Phosphatidylglycerol (dioctadecanoyl, n-C18:0) [cytosol] + 0.010738 Phosphatidylglycerol (dioctadec-11-enoyl, n-C18:1) [cytosol] + 0.191038 L-Phenylalanine [cytosol] + 0.000223 Protoheme [cytosol] + 0.26328 L-Proline [cytosol] + 0.003522 Sulfate [cytosol] + 0.03327 Putrescine [cytosol] + 9.8e-05 Succinyl-CoA [cytosol] + 0.000223 Pyridoxal 5'-phosphate [cytosol] + 0.077592 L-Tryptophan [cytosol] + 0.000223 Ubiquinol-8 [cytosol] + 0.000223 5,6,7,8-Tetrahydrofolate [cytosol] + 0.135921 L-Tyrosine [cytosol] + 0.256324 L-Threonine [cytosol] + 0.000223 Riboflavin [cytosol] + 5.5e-05 Undecaprenyl diphosphate [cytosol] + 0.301274 L-Serine [cytosol] + 0.000223 Siroheme [cytosol] + 0.143215 UTP [cytosol] + 0.389034 L-Valine [cytosol] + 0.002817 Zinc [cytosol] => 46.7502 ADP [cytosol] + 46.7502 H+ [cytosol] + 46.7467 Phosphate [cytosol] + 0.73868 Diphosphate [cytosol]

Biomass reaction Biomass P putida KT2440  aa DNA RNA ATP murein FA ions soluble: 0.000223 10-Formyltetrahydrofolate [cytosol] + 0.000223 [4Fe-4S] iron-sulfur cluster [cytosol] + 0.000223 [2Fe-2S] iron-sulfur cluster [cytosol] + 0.000223 5-Methyltetrahydrofolate [cytosol] + 0.000279 Acetyl-CoA [cytosol] + 0.000223 Adenosylcobalamin [cytosol] + 0.598267 L-Alanine [cytosol] + 46.9189 ATP [cytosol] + 0.000223 Chorismate [cytosol] + 0.000223 S-Adenosyl-L-methionine [cytosol] + 0.000223 Bis-molybdopterin guanine dinucleotide [cytosol] + 0.000223 Biotinyl 5 AMP [cytosol] + 0.004226 Chloride [cytosol] + 1.8e-05 Cardiolipin (tetratetradecanoyl, n-C14:0) [periplasm] + 0.000578 Cardiolipin (tetrahexadecanoyl, n-C16:0) [periplasm] + 0.002873 Cardiolipin (tetrahexadec-9-enoyl, n-C16:1) [periplasm] + 0.000192 Cardiolipin (tetraoctadecanoyl, n-C18:0) [periplasm] + 0.001309 Cardiolipin (tetraoctadec-11-enoyl, n-C18:1) [periplasm] + 0.354251 L-Arginine [cytosol] + 0.004226 Calcium [cytosol] + 0.158931 L-Asparagine [cytosol] + 0.000167 Coenzyme A [cytosol] + 0.002817 Co2+ [cytosol] + 0.284685 L-Aspartate [cytosol] + 0.00041 Cyclopropane phosphatidylethanolamine (dihexadec-9,10-cyclo-anoyl, n-C16:0 cyclo) [cytosol] + 0.000226 Cyclopropane phosphatidylglycerol (dihexadec-9,10-cyclo-anoyl, n-C16:0 cyclo) [cytosol] + 0.055652 L-Cysteine [cytosol] + 0.010804 DATP [cytosol] + 0.159783 CTP [cytosol] + 0.002817 Copper [cytosol] + 0.01721 DCTP [cytosol] + 0.010854 DTTP [cytosol] + 0.017423 DGTP [cytosol] + 0.000223 Flavin adenine dinucleotide oxidized [cytosol] + 0.00634 Fe2+ [cytosol] + 0.00634 Iron (Fe3+) [cytosol] + 0.301809 L-Glutamate [cytosol] + 0.251507 L-Glutamine [cytosol] + 0.431309 Glycine [cytosol] + 0.158509 Potassium [cytosol] + 0.628769 L-Leucine [cytosol] + 0.000223 Reduced glutathione [cytosol] + 0.210704 GTP [cytosol] + 0.000223 Lipoate (protein bound) [cytosol] + 41.3974 H2O [cytosol] + 3.1e-05 Malonyl CoA [cytosol] + 0.008696 Lipopolysacharide LPS from P putida KT2440 [extracellular space] + 0.180336 L-Lysine [cytosol] + 0.000223 Heme O [cytosol] + 0.122008 L-Methionine [cytosol] + 0.126289 L-Histidine [cytosol] + 0.007044 Magnesium [cytosol] + 0.002817 Nickel [cytosol] + 0.000223 5,10-Methylenetetrahydrofolate [cytosol] + 0.002817 Manganese [cytosol] + 0.002817 Molybdate [cytosol] + 0.000223 Molybdopterin guanine dinucleotide [cytosol] + 0.001979 Two linked disacharide tripeptide murein units (uncrosslinked, middle of chain) [periplasm] + 0.000326 Two disacharide linked murein units, tripeptide crosslinked tetrapeptide (A2pm->D-ala) (middle of chain) [periplasm] + 0.007917 Two linked disacharide tetrapeptide murein units (uncrosslinked, middle of chain) [periplasm] + 0.002941 Two disacharide linked murein units, tetrapeptide corsslinked tetrapeptide (A2pm->D-ala) (middle of chain) [periplasm] + 6.6e-05 Three disacharide linked murein units (tetrapeptide crosslinked tetrapeptide (A2pm->D-ala) & tetrapeptide corsslinked tetrapeptide (A2pm->D-ala)) (middle of chain) [periplasm] + 0.003522 Sodium [cytosol] + 0.001786 Nicotinamide adenine dinucleotide [cytosol] + 0.244551 L-Isoleucine [cytosol] + 4.4e-05 Nicotinamide adenine dinucleotide - reduced [cytosol] + 0.000111 Nicotinamide adenine dinucleotide phosphate [cytosol] + 0.000335 Nicotinamide adenine dinucleotide phosphate - reduced [cytosol] + 0.010567 Ammonium [cytosol] + 0.000251 Phosphatidylethanolamine (ditetradecanoyl, n-C14:0) [cytosol] + 0.007882 Phosphatidylethanolamine (dihexadecanoyl, n-C16:0) [cytosol] + 0.039155 Phosphatidylethanolamine (dihexadec-9enoyl, n-C16:1) [cytosol] + 0.002622 Phosphatidylethanolamine (dioctadecanoyl, n-C18:0) [cytosol] + 0.017845 Phosphatidylethanolamine (dioctadec-11-enoyl, n-C18:1) [cytosol] + 0.000138 Phosphatidylglycerol (ditetradecanoyl, n-C14:0) [cytosol] + 0.004354 Phosphatidylglycerol (dihexadecanoyl, n-C16:0) [cytosol] + 0.021632 Phosphatidylglycerol (dihexadec-9-enoyl, n-C16:1) [cytosol] + 0.001449 Phosphatidylglycerol (dioctadecanoyl, n-C18:0) [cytosol] + 0.000223 Reduced pyrroloquinoline-quinone [cytosol] + 0.009859 Phosphatidylglycerol (dioctadec-11-enoyl, n-C18:1) [cytosol] + 0.191038 L-Phenylalanine [cytosol] + 0.000223 Protoheme [cytosol] + 0.26328 L-Proline [cytosol] + 0.003522 Sulfate [cytosol] + 0.03327 Putrescine [cytosol] + 9.8e-05 Succinyl-CoA [cytosol] + 0.000223 Pyridoxal 5'-phosphate [cytosol] + 0.000223 Pyoverdine P putida specific [extracellular space] + 0.077592 L-Tryptophan [cytosol] + 0.000223 Ubiquinol-8 [cytosol] + 0.000223 5,6,7,8-Tetrahydrofolate [cytosol] + 0.000223 Tetrahydromonapterin [cytosol] + 0.135921 L-Tyrosine [cytosol] + 0.000223 Thiamine diphosphate [cytosol] + 0.256324 L-Threonine [cytosol] + 0.000223 Riboflavin [cytosol] + 5.5e-05 Undecaprenyl diphosphate [cytosol] + 0.301274 L-Serine [cytosol] + 0.000223 Siroheme [cytosol] + 0.143215 UTP [cytosol] + 0.389034 L-Valine [cytosol] + 0.002817 Zinc [cytosol] => 46.7502 ADP [cytosol] + 46.7502 H+ [cytosol] + 46.7467 Phosphate [cytosol] + 0.73868 Diphosphate [cytosol]